A KEGG organism pathway
Organism: Pseudomonas mandelii (Prokaryotes > Bacteria > other Gammaproteobacteria > Pseudomonas) (part 3 of 3)
The steps and any description are KEGG's general ones. This genome's genes are matched to them by orthology.

[Further reactions]
* N-Acetyl-L-glutamate 5-semialdehyde <=> N-Acetyl-L-glutamate 5-phosphate. N-Acetyl-L-glutamate 5-semialdehyde + Orthophosphate + NADP+ <=> N-Acetyl-L-glutamate 5-phosphate + NADPH + H+ (R03443, EC 1.2.1.38). Catalysed by N-acetyl-gamma-glutamyl-phosphate reductase: OU5_4074.
* L-Ornithine <=> Putrescine. L-Ornithine <=> Putrescine + CO2 (R00670, EC 4.1.1.17). Catalysed by ornithine decarboxylase: OU5_2608.
* S-Adenosylmethioninamine + Putrescine <=> Spermidine. S-Adenosylmethioninamine + Putrescine <=> 5'-Methylthioadenosine + Spermidine (R01920, EC 2.5.1.16). Catalysed by spermidine synthase: OU5_5351.
* sn-Glycerol 3-phosphate <=> Glycerone phosphate. sn-Glycerol 3-phosphate + NAD+ <=> Glycerone phosphate + NADH + H+ (R00842, EC 1.1.1.94). Catalysed by glycerol-3-phosphate dehydrogenase (NAD(P)+): OU5_5087.
* sn-Glycerol 3-phosphate <=> Glycerone phosphate. sn-Glycerol 3-phosphate + NADP+ <=> Glycerone phosphate + NADPH + H+ (R00844, EC 1.1.1.94). Catalysed by glycerol-3-phosphate dehydrogenase (NAD(P)+): OU5_5087.
* sn-Glycerol 3-phosphate <=> Glycerone phosphate. sn-Glycerol 3-phosphate + FAD <=> Glycerone phosphate + FADH2 (R00848, EC 1.1.5.3). Catalysed by glycerol-3-phosphate dehydrogenase: OU5_4751.
* sn-Glycerol 3-phosphate <=> 1-Acyl-sn-glycerol 3-phosphate. sn-Glycerol 3-phosphate + Acyl-CoA <=> 1-Acyl-sn-glycerol 3-phosphate + CoA (R00851, EC 2.3.1.15). Catalysed by glycerol-3-phosphate O-acyltransferase: plsB (OU5_2315).
* sn-Glycerol 3-phosphate <=> 1-Acyl-sn-glycerol 3-phosphate. Acyl phosphate + sn-Glycerol 3-phosphate <=> 1-Acyl-sn-glycerol 3-phosphate + Orthophosphate (R12241, EC 2.3.1.275). Catalysed by acyl phosphate:glycerol-3-phosphate acyltransferase: OU5_4031.
* D-Ribulose 5-phosphate <=> D-Xylulose 5-phosphate (R01529, EC 5.1.3.1). Catalysed by ribulose-phosphate 3-epimerase: OU5_4056.
* 2-Polyprenyl-6-methoxyphenol <=> 2-Polyprenyl-6-methoxy-1,4-benzoquinone. 2-Polyprenyl-6-methoxyphenol + Oxygen <=> 2-Polyprenyl-6-methoxy-1,4-benzoquinone + H2O (R08773, EC 1.14.13.-). Catalysed by 2-octaprenyl-6-methoxyphenol hydroxylase: ubiH.
* 2-Polyprenyl-6-methoxy-1,4-benzoquinone <=> 2-Polyprenyl-3-methyl-6-methoxy-1,4-benzoquinone. 2-Polyprenyl-6-methoxy-1,4-benzoquinone + S-Adenosyl-L-methionine <=> 2-Polyprenyl-3-methyl-6-methoxy-1,4-benzoquinone + S-Adenosyl-L-homocysteine (R08774). Catalysed by demethylmenaquinone methyltransferase / 2-methoxy-6-polyprenyl-1,4-benzoquinol methylase: ubiE.
* 2-Polyprenyl-3-methyl-6-methoxy-1,4-benzoquinone <=> 2-Polyprenyl-3-methyl-5-hydroxy-6-methoxy-1,4-benzoquinone. 2-Polyprenyl-3-methyl-6-methoxy-1,4-benzoquinone + Reduced acceptor + Oxygen <=> 2-Polyprenyl-3-methyl-5-hydroxy-6-methoxy-1,4-benzoquinone + Acceptor + H2O (R08775, EC 1.14.13.-). Catalysed by 3-demethoxyubiquinol 3-hydroxylase: OU5_4067.
* D-Fructose 1,6-bisphosphate <=> Glycerone phosphate + D-Glyceraldehyde 3-phosphate (R01068, EC 4.1.2.13). Catalysed by fructose-bisphosphate aldolase, class II: OU5_3917.
* D-Glyceraldehyde 3-phosphate <=> Glycerone phosphate (R01015, EC 5.3.1.1). Catalysed by triosephosphate isomerase (TIM): tpiA (OU5_2635).
* D-Glyceraldehyde 3-phosphate <=> 3-Phospho-D-glyceroyl phosphate. D-Glyceraldehyde 3-phosphate + Orthophosphate + NAD+ <=> 3-Phospho-D-glyceroyl phosphate + NADH + H+ (R01061, EC 1.2.1.12). Catalysed by glyceraldehyde 3-phosphate dehydrogenase (phosphorylating): OU5_4904, gap (OU5_5487).
* D-Glyceraldehyde 3-phosphate + D-Fructose 6-phosphate <=> D-Erythrose 4-phosphate + D-Xylulose 5-phosphate. D-Fructose 6-phosphate + D-Glyceraldehyde 3-phosphate <=> D-Erythrose 4-phosphate + D-Xylulose 5-phosphate (R01067, EC 2.2.1.1). Catalysed by transketolase: OU5_1387, OU5_1388, OU5_3911.
* D-Glyceraldehyde 3-phosphate + Sedoheptulose 7-phosphate <=> D-Xylulose 5-phosphate + D-Ribose 5-phosphate. Sedoheptulose 7-phosphate + D-Glyceraldehyde 3-phosphate <=> D-Ribose 5-phosphate + D-Xylulose 5-phosphate (R01641, EC 2.2.1.1). Catalysed by transketolase: OU5_1387, OU5_1388, OU5_3911.
* D-Ribose 5-phosphate <=> 5-Phospho-alpha-D-ribose 1-diphosphate. ATP + D-Ribose 5-phosphate <=> AMP + 5-Phospho-alpha-D-ribose 1-diphosphate (R01049, EC 2.7.6.1). Catalysed by ribose-phosphate pyrophosphokinase: OU5_0236, prs (OU5_4440).
* D-Ribose 5-phosphate <=> D-Ribulose 5-phosphate (R01056, EC 5.3.1.6). Catalysed by ribose 5-phosphate isomerase A: rpiA (OU5_3782).
* D-Glyceraldehyde 3-phosphate + Sedoheptulose 7-phosphate <=> D-Erythrose 4-phosphate + D-Fructose 6-phosphate. Sedoheptulose 7-phosphate + D-Glyceraldehyde 3-phosphate <=> D-Erythrose 4-phosphate + D-Fructose 6-phosphate (R08575, EC 2.2.1.2). Catalysed by transaldolase: OU5_5506.
* D-Fructose 6-phosphate <=> D-Fructose 1,6-bisphosphate. D-Fructose 1,6-bisphosphate + H2O <=> D-Fructose 6-phosphate + Orthophosphate (R00762, EC 3.1.3.11). Catalysed by fructose-1,6-bisphosphatase I: fbp (OU5_3112).
* 2-Oxoadipate <=> Glutaryl-CoA. 2-Oxoadipate + CoA + NAD+ <=> Glutaryl-CoA + CO2 + NADH + H+ (R01933, EC 1.2.1.-). Catalysed by dihydrolipoyl dehydrogenase: OU5_3487, lpdA, OU5_6088; 2-oxoglutarate dehydrogenase E2 component (dihydrolipoamide succinyltransferase): sucB.
* Glutaryl-CoA <=> Crotonoyl-CoA. Glutaryl-CoA + Electron-transferring flavoprotein <=> Crotonoyl-CoA + Reduced electron-transferring flavoprotein + CO2 (R02488, EC 1.3.8.6). Catalysed by glutaryl-CoA dehydrogenase: OU5_3330.
* Indole <=> L-Tryptophan. L-Serine + Indole <=> L-Tryptophan + H2O (R00674, EC 4.2.1.20). Catalysed by tryptophan synthase alpha chain: trpA; tryptophan synthase beta chain: trpB.
* S-Adenosyl-L-methionine <=> S-Adenosylmethioninamine. S-Adenosyl-L-methionine + H+ <=> S-Adenosylmethioninamine + CO2 (R00178, EC 4.1.1.50). Catalysed by S-adenosylmethionine decarboxylase: speD (OU5_4066).
* Urea <=> Urea-1-carboxylate. ATP + Urea + HCO3- <=> ADP + Orthophosphate + Urea-1-carboxylate (R00774, EC 6.3.4.6). Catalysed by urea/guanidine carboxylase: OU5_0960, OU5_2033.
* Urea-1-carboxylate <=> CO2. Urea-1-carboxylate + H2O <=> 2 CO2 + 2 Ammonia (R00005, EC 3.5.1.54). Catalysed by allophanate hydrolase: OU5_2034.
* L-Arginine <=> L-Citrulline. L-Arginine + H2O <=> L-Citrulline + Ammonia (R00552, EC 3.5.3.6). Catalysed by arginine deiminase: arcA (OU5_4898).
* L-Arginine <=> Agmatine. L-Arginine <=> Agmatine + CO2 (R00566, EC 4.1.1.19). Catalysed by arginine decarboxylase: OU5_0672; arginine decarboxylase: OU5_2825.
* Agmatine <=> Putrescine. Agmatine + H2O <=> Putrescine + Urea (R01157, EC 3.5.3.11). Catalysed by agmatinase: OU5_0249.
* Agmatine <=> N-Carbamoylputrescine. Agmatine + H2O <=> N-Carbamoylputrescine + Ammonia (R01416, EC 3.5.3.12). Catalysed by agmatine deiminase: OU5_0713, OU5_1021, OU5_1024, OU5_3180.
* Prephenate <=> 3-(4-Hydroxyphenyl)pyruvate. Prephenate + NAD+ <=> 3-(4-Hydroxyphenyl)pyruvate + CO2 + NADH + H+ (R01728, EC 1.3.1.12). Catalysed by cyclohexadieny/prephenate dehydrogenase / 3-phosphoshikimate 1-carboxyvinyltransferase: OU5_1716.
* Isocitrate <=> Oxalosuccinate. Isocitrate + NADP+ <=> Oxalosuccinate + NADPH + H+ (R01899, EC 1.1.1.42). Catalysed by isocitrate dehydrogenase: icd (OU5_1176), OU5_1177.
* Oxalosuccinate <=> 2-Oxoglutarate. Oxalosuccinate <=> 2-Oxoglutarate + CO2 (R00268, EC 1.1.1.42). Catalysed by isocitrate dehydrogenase: icd, OU5_1177.
* (S)-Malate <=> Oxaloacetate. (S)-Malate + Quinone <=> Oxaloacetate + Hydroquinone (R00361, EC 1.1.5.4). Catalysed by malate dehydrogenase (quinone): OU5_0898, OU5_4472.
* (S)-Malate <=> Fumarate. (S)-Malate <=> Fumarate + H2O (R01082, EC 4.2.1.2). Catalysed by fumarate hydratase, class I: OU5_4832; fumarate hydratase, class II: OU5_1736, OU5_2556.
* D-Glucose 1-phosphate <=> alpha-D-Glucose 6-phosphate (R00959, EC 5.4.2.2). Catalysed by phosphoglucomutase: OU5_0336; phosphomannomutase / phosphoglucomutase: OU5_3610.
* alpha-D-Glucose 6-phosphate <=> beta-D-Glucose 6-phosphate (R02739, EC 5.1.3.15, 5.3.1.9). Catalysed by glucose-6-phosphate 1-epimerase: OU5_3545; glucose-6-phosphate isomerase: pgi (OU5_4373).
* beta-D-Glucose 6-phosphate <=> D-Glucono-1,5-lactone 6-phosphate. beta-D-Glucose 6-phosphate + NADP+ <=> D-Glucono-1,5-lactone 6-phosphate + NADPH + H+ (R02736, EC 1.1.1.363, 1.1.1.49). Catalysed by glucose-6-phosphate 1-dehydrogenase: OU5_0262, OU5_4917.
* D-Glucono-1,5-lactone 6-phosphate <=> 6-Phospho-D-gluconate. D-Glucono-1,5-lactone 6-phosphate + H2O <=> 6-Phospho-D-gluconate (R02035, EC 3.1.1.31). Catalysed by 6-phosphogluconolactonase: OU5_4918; 6-phosphogluconolactonase: OU5_0651.
* 6-Phospho-D-gluconate <=> D-Ribulose 5-phosphate. 6-Phospho-D-gluconate + NADP+ <=> D-Ribulose 5-phosphate + CO2 + NADPH + H+ (R01528, EC 1.1.1.44). Catalysed by 6-phosphogluconate dehydrogenase: OU5_0261.
* 6-Phospho-D-gluconate <=> D-Ribulose 5-phosphate. 6-Phospho-D-gluconate + NAD+ <=> D-Ribulose 5-phosphate + CO2 + NADH + H+ (R10221, EC 1.1.1.343). Catalysed by 6-phosphogluconate dehydrogenase: OU5_0261.
* beta-D-Glucose 6-phosphate <=> D-Glucono-1,5-lactone 6-phosphate. beta-D-Glucose 6-phosphate + NAD+ <=> D-Glucono-1,5-lactone 6-phosphate + NADH + H+ (R10907, EC 1.1.1.363). Catalysed by glucose-6-phosphate 1-dehydrogenase: OU5_0262, OU5_4917.
* alpha-D-Glucose 6-phosphate <=> beta-D-Fructose 6-phosphate (R02740, EC 5.3.1.9). Catalysed by glucose-6-phosphate isomerase: pgi.
* alpha-D-Glucose 6-phosphate <=> D-Fructose 6-phosphate (R13199, EC 5.3.1.9). Catalysed by glucose-6-phosphate isomerase: pgi.
* D-Glucose 1-phosphate <=> D-Glucose 6-phosphate (R08639, EC 5.4.2.2). Catalysed by phosphoglucomutase: OU5_0336; phosphomannomutase / phosphoglucomutase: OU5_3610.
* D-Glucose 6-phosphate <=> D-Glucose. ATP + D-Glucose <=> ADP + D-Glucose 6-phosphate (R00299, EC 2.7.1.2). Catalysed by glucokinase: OU5_4906.
* D-Gluconic acid <=> 6-Phospho-D-gluconate. ATP + D-Gluconic acid <=> ADP + 6-Phospho-D-gluconate (R01737, EC 2.7.1.12). Catalysed by gluconokinase: OU5_4945.
* D-Glucose <=> D-Glucono-1,5-lactone. D-Glucose + Ubiquinone <=> D-Glucono-1,5-lactone + Ubiquinol (R06620, EC 1.1.5.2). Catalysed by quinoprotein glucose dehydrogenase: gcd (OU5_4692).
* D-Glucose 6-phosphate <=> D-Fructose 6-phosphate (R00771, EC 5.3.1.9). Catalysed by glucose-6-phosphate isomerase: pgi.
* 1D-myo-Inositol 3-phosphate <=> myo-Inositol. 1D-myo-Inositol 3-phosphate + H2O <=> myo-Inositol + Orthophosphate (R01187, EC 3.1.3.25). Catalysed by myo-inositol-1(or 4)-monophosphatase: OU5_4641.
* myo-Inositol <=> 2,4,6/3,5-Pentahydroxycyclohexanone. myo-Inositol + NAD+ <=> 2,4,6/3,5-Pentahydroxycyclohexanone + NADH + H+ (R01183, EC 1.1.1.18). Catalysed by myo-inositol 2-dehydrogenase / D-chiro-inositol 1-dehydrogenase: OU5_0762.
* Starch <=> D-Glucose 1-phosphate. Starch + Orthophosphate <=> Amylose + D-Glucose 1-phosphate (R02111, EC 2.4.1.1). Catalysed by glycogen phosphorylase: OU5_0234, OU5_3115; 4-alpha-glucanotransferase: OU5_0581.
* Starch <=> Maltose + Dextrin. Starch <=> Dextrin + Maltose (R02112, EC 3.2.1.1). Catalysed by maltose alpha-D-glucosyltransferase / alpha-amylase: OU5_0595.
* Maltodextrin <=> Maltose. Maltodextrin + H2O <=> Maltose (R11262, EC 3.2.1.1). Catalysed by maltose alpha-D-glucosyltransferase / alpha-amylase: OU5_0595.
* L-Homoserine <=> O-Succinyl-L-homoserine. Succinyl-CoA + L-Homoserine <=> CoA + O-Succinyl-L-homoserine (R01777, EC 2.3.1.46). Catalysed by homoserine O-acetyltransferase/O-succinyltransferase: OU5_3846.
* Succinate <=> Succinyl-CoA. ATP + Succinate + CoA <=> ADP + Orthophosphate + Succinyl-CoA (R00405, EC 6.2.1.5). Catalysed by succinyl-CoA synthetase alpha subunit: sucD (OU5_5235); succinyl-CoA synthetase beta subunit: sucC (OU5_5234).
* Succinate <=> Fumarate. Quinone + Succinate <=> Hydroquinone + Fumarate (R02164, EC 1.3.5.1). Catalysed by succinate dehydrogenase flavoprotein subunit: sdhA (OU5_5229); succinate dehydrogenase iron-sulfur subunit: sdhB (OU5_5230); succinate dehydrogenase cytochrome b subunit: sdhC (OU5_5227); succinate dehydrogenase membrane anchor subunit: sdhD (OU5_5228).
* Succinate <=> Succinyl-CoA. Succinyl-CoA + Acetate <=> Acetyl-CoA + Succinate (R10343, EC 2.8.3.18). Catalysed by succinyl-CoA:acetate CoA-transferase: OU5_3335.
* L-Threonine <=> Glycine. L-Threonine <=> Glycine + Acetaldehyde (R00751, EC 4.1.2.48). Catalysed by threonine aldolase: OU5_3967, OU5_5009.
* L-Threonine <=> 2-Oxobutanoate. L-Threonine <=> 2-Oxobutanoate + Ammonia (R00996, EC 4.3.1.19). Catalysed by threonine dehydratase: OU5_0294, OU5_3784, OU5_4499; L-serine/L-threonine ammonia-lyase: OU5_6030.
* beta-Citronellol <=> (R)-(+)-Citronellal. beta-Citronellol + NAD+ <=> (R)-(+)-Citronellal + NADH + H+ (R10125, EC 1.1.1.-). Catalysed by citronellol/citronellal dehydrogenase: OU5_1496; citronellol/citronellal dehydrogenase: OU5_3966.
* Penicillin <=> 6-Aminopenicillanate. Penicillin + H2O <=> Carboxylate + 6-Aminopenicillanate (R02170, EC 3.5.1.11). Catalysed by penicillin G amidase: OU5_3769.
* Fe-coproporphyrin III <=> Coproporphyrin III. Fe-coproporphyrin III + 2 H+ <=> Coproporphyrin III + Fe2+ (R11329, EC 4.99.1.9). Catalysed by protoporphyrin/coproporphyrin ferrochelatase: hemH.
* Aminofructose 6-phosphate <=> Iminoerythrose 4-phosphate. Aminofructose 6-phosphate + D-Ribose 5-phosphate <=> Iminoerythrose 4-phosphate + Sedoheptulose 7-phosphate (R06590, EC 2.2.1.1). Catalysed by transketolase: OU5_1387, OU5_1388, OU5_3911.
* AMP <=> ADP. ATP + AMP <=> 2 ADP (R00127, EC 2.7.4.3). Catalysed by adenylate kinase: adk (OU5_2329).
* IMP <=> 1-(5'-Phosphoribosyl)-5-formamido-4-imidazolecarboxamide. IMP + H2O <=> 1-(5'-Phosphoribosyl)-5-formamido-4-imidazolecarboxamide (R01127, EC 3.5.4.10). Catalysed by phosphoribosylaminoimidazolecarboxamide formyltransferase / IMP cyclohydrolase: purH (OU5_2839).
* IMP <=> Xanthosine 5'-phosphate. IMP + NAD+ + H2O <=> Xanthosine 5'-phosphate + NADH + H+ (R01130, EC 1.1.1.205). Catalysed by IMP dehydrogenase: OU5_4670.
* Xanthosine 5'-phosphate <=> Xanthine. Xanthosine 5'-phosphate + Diphosphate <=> Xanthine + 5-Phospho-alpha-D-ribose 1-diphosphate (R02142, EC 2.4.2.22, 2.4.2.8). Catalysed by hypoxanthine phosphoribosyltransferase: OU5_4467; xanthine phosphoribosyltransferase: xpt (OU5_3636).
* Xanthosine 5'-phosphate <=> Xanthosine. Xanthosine 5'-phosphate + H2O <=> Xanthosine + Orthophosphate (R02719, EC 3.1.3.5). Catalysed by 5'-nucleotidase: OU5_1557; 5'/3'-nucleotidase: surE (OU5_2269).
* Xanthosine <=> Xanthine. Xanthosine + Orthophosphate <=> Xanthine + alpha-D-Ribose 1-phosphate (R02297, EC 2.4.2.1). Catalysed by purine/pyrimidine-nucleoside phosphorylase: OU5_1502.
* L-Asparagine <=> L-Aspartate. L-Asparagine + H2O <=> L-Aspartate + Ammonia (R00485, EC 3.5.1.1, 3.5.1.38). Catalysed by L-asparaginase: OU5_3536; glutamin-(asparagin-)ase: ansB.
* Sulfate <=> Adenylyl sulfate. ATP + Sulfate <=> Diphosphate + Adenylyl sulfate (R00529, EC 2.7.7.4). Catalysed by bifunctional enzyme CysN/CysC: cysN (OU5_2526); sulfate adenylyltransferase subunit 2: cysD (OU5_2528).
* L-Asparagine <=> L-Aspartate. ATP + L-Aspartate + L-Glutamine + H2O <=> AMP + Diphosphate + L-Asparagine + L-Glutamate (R00578, EC 6.3.5.4). Catalysed by asparagine synthase (glutamine-hydrolysing): OU5_1743.
* N-Acetylornithine <=> L-Ornithine. N-Acetylornithine + H2O <=> Acetate + L-Ornithine (R00669, EC 3.5.1.16). Catalysed by acetylornithine deacetylase: OU5_0844, argE (OU5_3746).
* Ethanol <=> Acetaldehyde. Ethanol + NADP+ <=> Acetaldehyde + NADPH + H+ (R00746, EC 1.1.1.2). Catalysed by alcohol dehydrogenase (NADP+): OU5_1763.
* Ethanol <=> Acetaldehyde. Ethanol + NAD+ <=> Acetaldehyde + NADH + H+ (R00754, EC 1.1.1.1). Catalysed by S-(hydroxymethyl)glutathione dehydrogenase / alcohol dehydrogenase: adhC (OU5_2273); alcohol dehydrogenase, propanol-preferring: OU5_0941; alcohol dehydrogenase: OU5_2107.
* 5-Phosphoribosylamine <=> 5-Phospho-alpha-D-ribose 1-diphosphate. 5-Phosphoribosylamine + Diphosphate + L-Glutamate <=> L-Glutamine + 5-Phospho-alpha-D-ribose 1-diphosphate + H2O (R01072, EC 2.4.2.14). Catalysed by amidophosphoribosyltransferase: OU5_5637.
* L-Leucine <=> 4-Methyl-2-oxopentanoate. L-Leucine + H2O + NAD+ <=> 4-Methyl-2-oxopentanoate + Ammonia + NADH + H+ (R01088, EC 1.4.1.9). Catalysed by leucine dehydrogenase: OU5_2486.
* L-Leucine <=> 4-Methyl-2-oxopentanoate. L-Leucine + 2-Oxoglutarate <=> 4-Methyl-2-oxopentanoate + L-Glutamate (R01090, EC 2.6.1.42). Catalysed by branched-chain amino acid aminotransferase: OU5_6087.
* Butanoyl-CoA <=> Crotonoyl-CoA. Butanoyl-CoA + FAD <=> FADH2 + Crotonoyl-CoA (R01175, EC 1.3.8.1, 1.3.8.7). Catalysed by butyryl-CoA dehydrogenase: OU5_0532; acyl-CoA dehydrogenase: OU5_1231, OU5_1978, OU5_5434.
* alpha-D-Glucose <=> beta-D-Glucose (R01602, EC 5.1.3.3). Catalysed by aldose 1-epimerase: OU5_1322, OU5_6126.
* beta-D-Glucose <=> beta-D-Glucose 6-phosphate. ATP + beta-D-Glucose <=> ADP + beta-D-Glucose 6-phosphate (R01600, EC 2.7.1.2). Catalysed by glucokinase: OU5_4906.
* Apo-[acyl-carrier protein] <=> Acyl-carrier protein. CoA + Apo-[acyl-carrier protein] <=> Adenosine 3',5'-bisphosphate + Acyl-carrier protein (R01625, EC 2.7.8.7). Catalysed by enterobactin synthetase component D / holo-[acyl-carrier protein] synthase: OU5_5050.
* alpha-D-Glucose <=> alpha-D-Glucose 6-phosphate. ATP + alpha-D-Glucose <=> ADP + alpha-D-Glucose 6-phosphate (R01786, EC 2.7.1.2). Catalysed by glucokinase: OU5_4906.
* (S)-3-Hydroxybutanoyl-CoA <=> Acetoacetyl-CoA. (S)-3-Hydroxybutanoyl-CoA + NAD+ <=> Acetoacetyl-CoA + NADH + H+ (R01975, EC 1.1.1.35). Catalysed by 3-hydroxyacyl-CoA dehydrogenase / enoyl-CoA hydratase / 3-hydroxybutyryl-CoA epimerase: OU5_5360; 3-hydroxyacyl-CoA dehydrogenase / enoyl-CoA hydratase / 3-hydroxybutyryl-CoA epimerase / enoyl-CoA isomerase: fadB (OU5_5470).
* N-Acetylornithine <=> N-Acetyl-L-glutamate 5-semialdehyde. N-Acetylornithine + 2-Oxoglutarate <=> N-Acetyl-L-glutamate 5-semialdehyde + L-Glutamate (R02283, EC 2.6.1.11). Catalysed by acetylornithine/N-succinyldiaminopimelate aminotransferase: pgpA (OU5_4011), OU5_4577.
* Prunasin <=> Mandelonitrile. Prunasin + H2O <=> Mandelonitrile + D-Glucose (R02558, EC 3.2.1.21). Catalysed by beta-glucosidase: OU5_2120.
* Prunasin <=> Amygdalin. Prunasin + D-Glucose <=> Amygdalin + H2O (R02985, EC 3.2.1.21). Catalysed by beta-glucosidase: OU5_2120.
* (S)-3-Hydroxybutanoyl-CoA <=> Crotonoyl-CoA. (S)-3-Hydroxybutanoyl-CoA <=> Crotonoyl-CoA + H2O (R03026, EC 4.2.1.17). Catalysed by enoyl-CoA hydratase: OU5_0531; 3-hydroxyacyl-CoA dehydrogenase / enoyl-CoA hydratase / 3-hydroxybutyryl-CoA epimerase: OU5_5360; 3-hydroxyacyl-CoA dehydrogenase / enoyl-CoA hydratase / 3-hydroxybutyryl-CoA epimerase / enoyl-CoA isomerase: fadB.
* (S)-2-Methylbutanoyl-CoA <=> 2-Methylbut-2-enoyl-CoA. (S)-2-Methylbutanoyl-CoA + Acceptor <=> 2-Methylbut-2-enoyl-CoA + Reduced acceptor (R03172, EC 1.3.8.1, 1.3.8.7). Catalysed by butyryl-CoA dehydrogenase: OU5_0532; acyl-CoA dehydrogenase: OU5_1231, OU5_1978, OU5_5434.
* Links (S)-2-Methylbutanoyl-CoA and CoA. (S)-2-Methylbutanoyl-CoA + Enzyme N6-(dihydrolipoyl)lysine <=> CoA + [Dihydrolipoyllysine-residue (2-methylpropanoyl)transferase] S-(2-methylbutanoyl)dihydrolipoyllysine (R03174, EC 2.3.1.168). Catalysed by 2-oxoisovalerate dehydrogenase E2 component (dihydrolipoyl transacylase): OU5_6089.
* (S,S)-Butane-2,3-diol <=> (S)-Acetoin. (S,S)-Butane-2,3-diol + NAD+ <=> (S)-Acetoin + NADH + H+ (R03707, EC 1.1.1.76). Catalysed by meso-butanediol dehydrogenase / (S,S)-butanediol dehydrogenase / diacetyl reductase: OU5_1394.
* 5-Phosphoribosylamine <=> 5'-Phosphoribosylglycinamide. ATP + 5-Phosphoribosylamine + Glycine <=> ADP + Orthophosphate + 5'-Phosphoribosylglycinamide (R04144, EC 6.3.4.13). Catalysed by phosphoribosylamine---glycine ligase: purD (OU5_2840).
* 5'-Phosphoribosylglycinamide <=> 5'-Phosphoribosyl-N-formylglycinamide. 10-Formyltetrahydrofolate + 5'-Phosphoribosylglycinamide <=> Tetrahydrofolate + 5'-Phosphoribosyl-N-formylglycinamide (R04325, EC 2.1.2.2). Catalysed by phosphoribosylglycinamide formyltransferase 1: OU5_5251.
* 5'-Phosphoribosyl-N-formylglycinamide <=> 2-(Formamido)-N1-(5'-phosphoribosyl)acetamidine. ATP + 5'-Phosphoribosyl-N-formylglycinamide + L-Glutamine + H2O <=> ADP + Orthophosphate + 2-(Formamido)-N1-(5'-phosphoribosyl)acetamidine + L-Glutamate (R04463, EC 6.3.5.3). Catalysed by phosphoribosylformylglycinamidine synthase: purL (OU5_2397).
* 2-(Formamido)-N1-(5'-phosphoribosyl)acetamidine <=> Aminoimidazole ribotide. ATP + 2-(Formamido)-N1-(5'-phosphoribosyl)acetamidine <=> ADP + Orthophosphate + Aminoimidazole ribotide (R04208, EC 6.3.3.1). Catalysed by phosphoribosylformylglycinamidine cyclo-ligase: OU5_5252.
* Aminoimidazole ribotide <=> 5-Carboxyamino-1-(5-phospho-D-ribosyl)imidazole. ATP + Aminoimidazole ribotide + HCO3- <=> ADP + Orthophosphate + 5-Carboxyamino-1-(5-phospho-D-ribosyl)imidazole (R07404, EC 6.3.4.18). Catalysed by 5-(carboxyamino)imidazole ribonucleotide synthase: OU5_3542.
* 5-Carboxyamino-1-(5-phospho-D-ribosyl)imidazole <=> 1-(5-Phospho-D-ribosyl)-5-amino-4-imidazolecarboxylate (R07405, EC 5.4.99.18). Catalysed by 5-(carboxyamino)imidazole ribonucleotide mutase: purE (OU5_3541).
* 1-(5-Phospho-D-ribosyl)-5-amino-4-imidazolecarboxylate <=> 1-(5'-Phosphoribosyl)-5-amino-4-(N-succinocarboxamide)-imidazole. ATP + 1-(5-Phospho-D-ribosyl)-5-amino-4-imidazolecarboxylate + L-Aspartate <=> ADP + Orthophosphate + 1-(5'-Phosphoribosyl)-5-amino-4-(N-succinocarboxamide)-imidazole (R04591, EC 6.3.2.6). Catalysed by phosphoribosylaminoimidazole-succinocarboxamide synthase: purC (OU5_2002).
* 1-(5'-Phosphoribosyl)-5-amino-4-(N-succinocarboxamide)-imidazole <=> 1-(5'-Phosphoribosyl)-5-amino-4-imidazolecarboxamide. 1-(5'-Phosphoribosyl)-5-amino-4-(N-succinocarboxamide)-imidazole <=> Fumarate + 1-(5'-Phosphoribosyl)-5-amino-4-imidazolecarboxamide (R04559, EC 4.3.2.2). Catalysed by adenylosuccinate lyase: OU5_1181.
* 1-(5'-Phosphoribosyl)-5-amino-4-imidazolecarboxamide <=> 1-(5'-Phosphoribosyl)-5-formamido-4-imidazolecarboxamide. 10-Formyltetrahydrofolate + 1-(5'-Phosphoribosyl)-5-amino-4-imidazolecarboxamide <=> Tetrahydrofolate + 1-(5'-Phosphoribosyl)-5-formamido-4-imidazolecarboxamide (R04560, EC 2.1.2.3). Catalysed by phosphoribosylaminoimidazolecarboxamide formyltransferase / IMP cyclohydrolase: purH.
* 5'-Phosphoribosylglycinamide <=> 5'-Phosphoribosyl-N-formylglycinamide. Formate + ATP + 5'-Phosphoribosylglycinamide <=> ADP + Orthophosphate + 5'-Phosphoribosyl-N-formylglycinamide (R06974, EC 6.3.1.21). Catalysed by phosphoribosylglycinamide formyltransferase 2: purT (OU5_2384).
* (2S,3S)-3-Hydroxy-2-methylbutanoyl-CoA <=> 2-Methylacetoacetyl-CoA. (2S,3S)-3-Hydroxy-2-methylbutanoyl-CoA + NAD+ <=> 2-Methylacetoacetyl-CoA + NADH + H+ (R04203, EC 1.1.1.35). Catalysed by 3-hydroxyacyl-CoA dehydrogenase / enoyl-CoA hydratase / 3-hydroxybutyryl-CoA epimerase: OU5_5360; 3-hydroxyacyl-CoA dehydrogenase / enoyl-CoA hydratase / 3-hydroxybutyryl-CoA epimerase / enoyl-CoA isomerase: fadB.
* (2S,3S)-3-Hydroxy-2-methylbutanoyl-CoA <=> 2-Methylbut-2-enoyl-CoA. (2S,3S)-3-Hydroxy-2-methylbutanoyl-CoA <=> 2-Methylbut-2-enoyl-CoA + H2O (R04204, EC 4.2.1.17). Catalysed by enoyl-CoA hydratase: OU5_0531; 3-hydroxyacyl-CoA dehydrogenase / enoyl-CoA hydratase / 3-hydroxybutyryl-CoA epimerase: OU5_5360; 3-hydroxyacyl-CoA dehydrogenase / enoyl-CoA hydratase / 3-hydroxybutyryl-CoA epimerase / enoyl-CoA isomerase: fadB.
* 2-Octaprenyl-6-methoxy-1,4-benzoquinone <=> 2-Octaprenyl-3-methyl-6-methoxy-1,4-benzoquinone. 2-Octaprenyl-6-methoxy-1,4-benzoquinone + S-Adenosyl-L-methionine <=> 2-Octaprenyl-3-methyl-6-methoxy-1,4-benzoquinone + S-Adenosyl-L-homocysteine (R04990). Catalysed by demethylmenaquinone methyltransferase / 2-methoxy-6-polyprenyl-1,4-benzoquinol methylase: ubiE.
* Ethanol <=> Acetaldehyde. Ethanol + 2 Ferricytochrome c <=> 2 Ferrocytochrome c + Acetaldehyde + 2 H+ (R05198, EC 1.1.2.8). Catalysed by alcohol dehydrogenase (cytochrome c): OU5_6111, OU5_6117.
* 2-Octaprenyl-3-methyl-5-hydroxy-6-methoxy-1,4-benzoquinone <=> Ubiquinone-8. 2-Octaprenyl-3-methyl-5-hydroxy-6-methoxy-1,4-benzoquinone + S-Adenosyl-L-methionine <=> Ubiquinone-8 + S-Adenosyl-L-homocysteine (R05614, EC 2.1.1.64). Catalysed by 2-polyprenyl-6-hydroxyphenyl methylase / 3-demethylubiquinone-9 3-methyltransferase: ubiG.
* meso-2,3-Butanediol <=> (R)-Acetoin. meso-2,3-Butanediol + NAD+ <=> (R)-Acetoin + NADH + H+ (R10505, EC 1.1.1.-). Catalysed by meso-butanediol dehydrogenase / (S,S)-butanediol dehydrogenase / diacetyl reductase: OU5_1394.
* Tabtoxinine-beta-lactam <=> N1-Acetyl-tabtoxinine-beta-lactam. Acetyl-CoA + Tabtoxinine-beta-lactam <=> CoA + N1-Acetyl-tabtoxinine-beta-lactam (R10893, EC 2.3.1.-). Catalysed by acetyltransferase: OU5_2871.
* Dihydro-heme d1 <=> Heme d1. Dihydro-heme d1 + Acceptor <=> Heme d1 + Reduced acceptor (R12698). Catalysed by dihydro-heme d1 dehydrogenase: OU5_0467, nirN (OU5_P0217).
* UDP-glucose <=> D-Glucose 1-phosphate. UTP + D-Glucose 1-phosphate <=> Diphosphate + UDP-glucose (R00289, EC 2.7.7.9). Catalysed by UTP--glucose-1-phosphate uridylyltransferase: galU (OU5_0181), OU5_5518.
* D-Fructose <=> D-Fructose 6-phosphate. ATP + D-Fructose <=> ADP + D-Fructose 6-phosphate (R00760, EC 2.7.1.4). Catalysed by fructokinase: OU5_0307.
* (S)-3-Methyl-2-oxopentanoic acid + Enzyme N6-(lipoyl)lysine <=> [Dihydrolipoyllysine-residue (2-methylpropanoyl)transferase] S-(2-methylbutanoyl)dihydrolipoyllysine + CO2 (R04225, EC 1.2.4.4). Catalysed by 2-oxoisovalerate dehydrogenase E1 component subunit alpha: OU5_6091; 2-oxoisovalerate dehydrogenase E1 component subunit beta: OU5_6090.
* Enzyme N6-(dihydrolipoyl)lysine + NAD+ <=> Enzyme N6-(lipoyl)lysine + NADH + H+ (R07618, EC 1.8.1.4). Catalysed by dihydrolipoyl dehydrogenase: OU5_3487, lpdA, OU5_6088.

[Other genes on the map]
* glpE (OU5_4038): thiosulfate sulfurtransferase [K02439; EC 2.8.1.1]
* OU5_1803: putative glycerol-3-phosphate acyltransferase PlsX [K03621; EC 2.3.1.274]
* OU5_1408: L-ornithine N5-oxygenase [K10531; EC 1.14.13.195, 1.14.13.196]
* OU5_1023: Nitrilase/cyanide hydratase and apolipoprotein N-acyltransferase [K12251; EC 3.5.1.53]
* OU5_3181: carbon-nitrogen family hydrolase [K12251; EC 3.5.1.53]
* OU5_0438: hypothetical protein [K24843]

The pathway described above: Biosynthesis of secondary metabolites - Pseudomonas mandelii
KEGG pathway pman01110

[Modules complete in this genome]
* Valine/isoleucine biosynthesis, pyruvate => valine / 2-oxobutanoate => isoleucine (M00019)
* Cysteine biosynthesis, serine => cysteine (M00021)
* Shikimate pathway, phosphoenolpyruvate + erythrose-4P => chorismate (M00022)
* Tryptophan biosynthesis, chorismate => tryptophan (M00023)
* Phenylalanine biosynthesis, chorismate => phenylpyruvate => phenylalanine (M00024)
* Riboflavin biosynthesis, plants and bacteria, GTP => riboflavin/FMN/FAD (M00125)
* Histidine biosynthesis, PRPP => histidine (M00026)
* Tyrosine biosynthesis, chorismate => arogenate => tyrosine (M00040)
* Ubiquinone biosynthesis, prokaryotes, chorismate (+ polyprenyl-PP) => ubiquinol (M00117)
* Pantothenate biosynthesis, valine/L-aspartate => pantothenate (M00119)
* Threonine biosynthesis, aspartate => homoserine => threonine (M00018)
* Heme biosynthesis, plants and bacteria, glutamate => heme (M00121)
* Leucine biosynthesis, 2-oxoisovalerate => 2-oxoisocaproate (M00432)
* Siroheme biosynthesis, glutamyl-tRNA => siroheme (M00846)
* dTDP-L-Rha biosynthesis, Glc-1P => dTDP-L-Rha (M00793)
* Ubiquinone biosynthesis, O2-independent, prokaryotes, chorismate (+ polyprenyl-PP) => ubiquinol (M00989)

[Related pathways]
* Glycolysis / Gluconeogenesis; Citrate cycle (TCA cycle); Pentose phosphate pathway; Ascorbate and aldarate metabolism; Ubiquinone and other terpenoid-quinone biosynthesis; Arginine biosynthesis; Purine metabolism; Alanine, aspartate and glutamate metabolism; Glycine, serine and threonine metabolism; Monobactam biosynthesis; Cysteine and methionine metabolism; Valine, leucine and isoleucine degradation; Valine, leucine and isoleucine biosynthesis; Lysine biosynthesis; Carbapenem biosynthesis; Histidine metabolism; Tryptophan metabolism; Phenylalanine, tyrosine and tryptophan biosynthesis; Novobiocin biosynthesis; Phosphonate and phosphinate metabolism; Cyanoamino acid metabolism; Starch and sucrose metabolism; Streptomycin biosynthesis; Polyketide sugar unit biosynthesis; Acarbose and validamycin biosynthesis; Glycerophospholipid metabolism; alpha-Linolenic acid metabolism; Glyoxylate and dicarboxylate metabolism; Butanoate metabolism; Riboflavin metabolism; Pantothenate and CoA biosynthesis; Porphyrin metabolism; Terpenoid backbone biosynthesis; Biosynthesis of various plant secondary metabolites
